# Dioxin degradation - Bacillus sp. X1(2014)
KEGG pathway gst00621
Organism: Bacillus sp. X1(2014) (Prokaryotes > Bacteria > Bacilli > Bacillus)
The steps and any description are KEGG's general ones. This genome's genes are matched to them by orthology.
Class: Metabolism > Xenobiotics biodegradation and metabolism

Dioxins and dioxin-like compounds, including PCDDs, PCDFs and PCBs, are persistent organic pollutants (POPs) that are resistant to environmental degradation. However, POPs can be degraded by certain microorganisms with acquisition of a novel set of enzymes, such as biphenyl degradation by Paraburkholderia xenovorans LB400 involving four novel enzymes encoded in operon-like structures. DDT, another POP, and carbazol are also known to be degraded in similar pathways.

Reactions:
  2-Hydroxy-2,4-pentadienoate => 4-Hydroxy-2-oxopentanoate. 2-Hydroxy-2,4-pentadienoate + H2O <=> 4-Hydroxy-2-oxopentanoate (R02601, EC 4.2.1.80). Catalysed by 2-keto-4-pentenoate hydratase: HW35_13040.
  4-Hydroxy-2-oxopentanoate => Pyruvate + Acetaldehyde. Acetaldehyde + Pyruvate <=> 4-Hydroxy-2-oxopentanoate (R00750, EC 4.1.3.39). Catalysed by 4-hydroxy 2-oxovalerate aldolase: HW35_13090.
  Acetaldehyde => Acetyl-CoA. Acetaldehyde + CoA + NAD+ <=> Acetyl-CoA + NADH + H+ (R00228, EC 1.2.1.10). Catalysed by acetaldehyde dehydrogenase: HW35_13085.
  2-Hydroxymuconate <=> gamma-Oxalocrotonate (R03966, EC 5.3.2.6). Catalysed by 4-oxalocrotonate tautomerase: HW35_13050, HW35_09345.
  gamma-Oxalocrotonate => 2-Hydroxy-2,4-pentadienoate. gamma-Oxalocrotonate <=> 2-Hydroxy-2,4-pentadienoate + CO2 (R02602, EC 4.1.1.77). Catalysed by 2-oxo-3-hexenedioate decarboxylase: HW35_13045.
